One subsystem of AGORA2 Bradyrhizobium japonicum USDA 6, a genome-scale metabolic model of Bradyrhizobium japonicum USDA 6, version 2.01: 8 reactions and 14 genes.

1. N-acetylglutamate synthase, EC 2.3.1.1
   Acetyl-CoA + L-glutamate → N-acetyl-L-glutamate(2-) + CoA + H+  (cytosol)
   Genes: 1037409.3.205_19_1.peg or 1037409.3.205_19_1.peg or 1037409.3.2748_1.peg
   MetaNetX MNXR30582

2. Acetylornithine deacetylase, reversible, EC 3.5.1.14, 3.5.1.16
   N(2)-acetyl-L-ornithine + H2O ⇌ Acetate + Ornithine  (cytosol)
   Genes: 1037409.3.1144_8.peg or 1037409.3.5140_8.peg or 1037409.3.6807_8.peg or 1037409.3.6970.peg or 1037409.3.7930_14.peg
   MetaNetX MNXR30607

3. ornithine carbamoyltransferase, EC 2.1.3.3
   Carbamoyl phosphate + Ornithine ⇌ L-citrulline + H+ + phosphate  (cytosol)
   Genes: 1037409.3.1145_21.peg
   MetaNetX MNXR51003

4. Ornithine Decarboxylase, EC 4.1.1.17
   H+ + Ornithine → CO2 + Putrescine  (cytosol)
   Genes: (g.23376.CDS.6101 or g.23376.CDS.1071) or g.23376.CDS.1311
   Rhea 22967; KEGG R00670; MetaNetX MNXR102209

5. Spermidine Synthase, EC 2.5.1.16
   S-Adenosylmethioninamine + Putrescine → 5-Methylthioadenosine + H+ + Spermidine  (cytosol)
   Genes: g.23376.CDS.6806
   KEGG R01920; MetaNetX MNXR95860

6. N-acetyl-g-glutamyl-phosphate reductase, EC 1.2.1.38
   2-acetamido-5-oxopentanoate + NADP+ + phosphate ⇌ N-acetyl-L-gamma-glutamyl phosphate(3-) + H+ + NADPH  (cytosol)
   Genes: 1037409.3.1237.peg
   MetaNetX MNXR571

7. Arginase, EC 3.5.3.1
   L-arginine + H2O → Ornithine + Urea  (cytosol)
   Genes: g.23376.CDS.3669
   Rhea 20572; KEGG R00551; MetaNetX MNXR95945

8. L-Glutamate 5-Semialdehyde Dehydratase (Spontaneous)
   L-Glutamate 5-semialdehyde → 1-Pyrroline-5-carboxylate + H2O + H+  (cytosol)
   Rhea 28237; KEGG R03314; MetaNetX MNXR99897

Subsystem: Urea cycle